AGORA 1.03 Bifidobacterium longum infantis ATCC 15697: Unassigned
Organism: Bifidobacterium longum infantis ATCC 15697
3 reactions and 2 genes.

- ATP + D-glycerate -> 3-Phospho-D-glycerate + ADP + H+ in the cytosol. ATP:(R)-Glycerate 3-Phosphotransferase Ec:2.7.1.31, encoded by 391904.5.peg.1501.
- Isocitrate + NADP+ <-> oxalatosuccinate(3-) + H+ + NADPH in the cytosol. Isocitrate:NADP+ Oxidoreductase (Decarboxylating) Ec:1.1.1.42, encoded by 391904.5.peg.1046.
- oxalatosuccinate(3-) + H+ -> 2-Oxoglutarate + CO2 in the cytosol. Oxalosuccinate:NADP+ Oxidoreductase (Decarboxylating) Ec:1.1.1.42, encoded by 391904.5.peg.1046.

Genes: 391904.5.peg.1046, 391904.5.peg.1501